Cardiolipin Biosynthesis CL(12:0/a-13:0/i-13:0/i-13:0) (PW268115)

Organism: Mus musculus
Category: Metabolic
Propagated by homology from PW193625

Reactions among these elements
1. Dihydroxyacetone phosphate + NADH => Glycerol 3-phosphate + NAD; catalysed by Glycerol-3-phosphate dehydrogenase [NAD(+)], cytoplasmic (Gpd1)
2. Lauroyl-CoA + Glycerol 3-phosphate => Coenzyme A + LysoPA(12:0/0:0); catalysed by Glycerol-3-phosphate acyltransferase (Gpam), glycerol-3-phosphate acyltransferase

Proteins
Glycerol-3-phosphate dehydrogenase [NAD(+)], cytoplasmic (Gpd1, P13707); Glycerol-3-phosphate dehydrogenase [NAD(+)], cytoplasmic (Gpd1, Q5DTS5); 1-Acyl-sn-glycerol-3-phosphate acyltransferase epsilon (Agpat5, Q9D1E8); 1-acyl-sn-glycerol-3-phosphate acyltransferase epsilon (Agpat5, Q8CGN6); Phosphatidate cytidylyltransferase 2 (Cds2, Q99L43); Phosphatidate cytidylyltransferase 2 (Cds2, Q6NSU1); CDP-diacylglycerol--glycerol-3-phosphate 3-phosphatidyltransferase, mitochondrial (Pgs1, Q8BHF7); CDP-diacylglycerol--glycerol-3-phosphate 3-phosphatidyltransferase, mitochondrial (Pgs1, Q8R4R7); Phosphatidylglycerophosphatase and protein-tyrosine phosphatase 1 (Ptpmt1, Q66GT5); Phosphatidylglycerophosphatase and protein-tyrosine phosphatase 1 (Ptpmt1, Q9D622); Glycerol-3-phosphate acyltransferase; Cardiolipin synthase

Genes in the diagram
Gpam, Crls1

Metabolites
Anteisotridecanoyl-CoA; CDP-DG(i-13:0/i-13:0); Coenzyme A; Cytidine monophosphate; Cytidine triphosphate; Dihydroxyacetone phosphate; Glycerol 3-phosphate; Hydrogen Ion; Lauroyl-CoA; LysoPA(12:0/0:0); NAD; NADH; PG(16:0/16:0); Phosphate; Pyrophosphate; Water

Description
Cardiolipin (CL) is an important component of the inner mitochondrial membrane where it constitutes about 20% of the total lipid composition. It is essential for the optimal function of numerous enzymes that are involved in mitochondrial energy metabolism (Wikipedia). Cardiolipin biosynthesis occurs mainly in the mitochondria, but there also exists an alternative synthesis route for CDP-diacylglycerol that takes place in the endoplasmic reticulum. This second route may supplement this pathway. All membrane-localized enzymes are coloured dark green in the image. First, dihydroxyacetone phosphate (or glycerone phosphate) from glycolysis is used by the cytosolic enzyme glycerol-3-phosphate dehydrogenase [NAD(+)] to synthesize sn-glycerol 3-phosphate. Second, the mitochondrial outer membrane enzyme glycerol-3-phosphate acyltransferase esterifies an acyl-group to the sn-1 position of sn-glycerol 3-phosphate to form 1-acyl-sn-glycerol 3-phosphate (lysophosphatidic acid or LPA). Third, the enzyme 1-acyl-sn-glycerol-3-phosphate acyltransferase converts LPA into phosphatidic acid (PA or 1,2-diacyl-sn-glycerol 3-phosphate) by esterifying an acyl-group to the sn-2 position of the glycerol backbone. PA is then transferred to the inner mitochondrial membrane to continue cardiolipin synthesis. Fourth, magnesium-dependent phosphatidate cytidylyltransferase catalyzes the conversion of PA into CDP-diacylglycerol. Fifth, CDP-diacylglycerol--glycerol-3-phosphate 3-phosphatidyltransferase synthesizes phosphatidylglycerophosphate (PGP). Sixth, phosphatidylglycerophosphatase and protein-tyrosine phosphatase dephosphorylates PGP to form phosphatidylglycerol (PG). Last, cardiolipin synthase catalyzes the synthesis of cardiolipin by transferring a phosphatidyl group from a second CDP-diacylglycerol to PG. It requires a divalent metal cation cofactor.